Intracellular demand in Escherichia coli str. K-12 substr. MG1655
Subsystem of iML1515 merged with rp_004_0005 (brsynth/dAMN-main-release), a genome-scale metabolic model of Escherichia coli str. K-12 substr. MG1655. It holds 6 reactions.
The model file names no subsystems; reactions are grouped by the subsystem or pathway that their identifiers have in BiGG, VMH, KEGG or MetaCyc, so a group may be only a fragment of its pathway.

Boundary reactions, cytosol, leaves the system: S-Adenosyl-4-methylthio-2-oxobutanoate; 5'-deoxyribose; Oxamate; Aminoacetaldehyde; P-Cresol; (2R,4S)-2-methyl-2,3,3,4-tetrahydroxytetrahydrofuran.